Glutathione metabolism in Staphylococcus aureus HI168
Subsystem of AGORA2 Staphylococcus aureus HI168, a genome-scale metabolic model of Staphylococcus aureus HI168, version 2.01. It holds 6 reactions and 4 genes.

- L-3-Cyanoalanine + L-glutamate + proton <-> gamma-Glutamyl-beta-cyanoalanine + Water in the cytosol. (5-Glutamyl)-peptide:amino-acid 5-glutamyltransferase (EC 2.3.2.2), encoded by SW7_RS07980. MetaNetX MNXR74185.
- L-3-Cyanoalanine + L-glutamate + 2 proton -> gamma-Glutamyl-3-aminopropiononitrile + Carbon dioxide + Water in the cytosol. (5-Glutamyl)-peptide:amino-acid 5-glutamyltransferase (EC 2.3.2.2), encoded by SW7_RS07980. MetaNetX MNXR79647.
- L-cysteinylglycine + Water -> L-cysteine + Glycine in the cytosol. Alanyl Aminopeptidase (Cys-Gly) (EC 3.4.11.1, 3.4.11.2, 3.4.11.23, 3.4.13.-, 3.4.13.18), encoded by SW7_RS16680 or SW7_RS11225 or SW7_RS14455. Rhea 28786; KEGG R00899; MetaNetX MNXR95828.
- ATP + L-cysteine + L-glutamate -> ADP + gamma-L-Glutamyl-L-cysteine + proton + hydrogenphosphate in the cytosol. Gamma-Glutamylcysteine Synthetase (EC 6.3.2.2), no gene assigned. Rhea 13288; KEGG R00894; MetaNetX MNXR100074.
- ATP + gamma-L-Glutamyl-L-cysteine + Glycine -> ADP + Reduced glutathione + proton + hydrogenphosphate in the cytosol. Glutathione Synthetase (EC 6.3.2.3), no gene assigned. Rhea 13560; KEGG R00497; MetaNetX MNXR100450.
- L-cysteinylglycine + L-glutamate -> Reduced glutathione + Water in the cytosol. Gamma-glutamyltransferase (EC 2.3.2.2), encoded by SW7_RS07980. MetaNetX MNXR31648.